One subsystem of KBase model GCF_000980835.1, a genome-scale metabolic model of Corynebacterium kutscheri: 3 reactions and 3 genes.
The model file names no subsystems; reactions are grouped by the subsystem or pathway that their identifiers have in BiGG, VMH, KEGG or MetaCyc, so a group may be only a fragment of its pathway.

- ATP + L-Alanine + UDP-MurNAc → ADP + Phosphate + H+ + UDP-N-acetylmuramoyl-L-alanine in the cytosol. UDP-N-acetylmuramate:L-alanine ligase (ADP-forming) (EC 6.3.2.8), encoded by UL82_RS06810.
- ATP + D-Glutamate + UDP-N-acetylmuramoyl-L-alanine → ADP + Phosphate + H+ + UDP-N-acetylmuramoyl-L-alanyl-D-glutamate in the cytosol. UDP-N-acetylmuramoyl-L-alanine:D-glutamate ligase(ADP-forming) (EC 6.3.2.9), encoded by UL82_RS06825.
- L-Glutamate ⇌ D-Glutamate in the cytosol. glutamate racemase (EC 5.1.1.3), encoded by UL82_RS03035.

Subsystem: D-Glutamine and D-glutamate metabolism